Pathway: Biotin metabolism - Lysinibacillus sp. RS11
KEGG pathway lyr00780
Organism: Lysinibacillus sp. RS11 (Prokaryotes > Bacteria > Bacilli > Lysinibacillus)
Genes are placed on KEGG's reference pathway by orthology. The organism may not use every step.
Only part of this genome's gene assignments is listed here.
Class: Metabolism > Metabolism of cofactors and vitamins

Biotin biosynthesis, BioW pathway, pimelate => pimeloyl-CoA => biotin (module M00577, partly present):
1. Pimelate => Pimeloyl-CoA. ATP + Pimelate + CoA <=> AMP + Diphosphate + Pimeloyl-CoA (R03209, EC 6.2.1.14). Catalysed by 6-carboxyhexanoate--CoA ligase: bioW (AB9L17_12240).
2. Pimeloyl-CoA => 8-Amino-7-oxononanoate. Reaction R03210.
3. 8-Amino-7-oxononanoate => 7,8-Diaminononanoate. S-Adenosyl-L-methionine + 8-Amino-7-oxononanoate <=> S-Adenosyl-4-methylthio-2-oxobutanoate + 7,8-Diaminononanoate (R03231, EC 2.6.1.62). Catalysed by adenosylmethionine---8-amino-7-oxononanoate aminotransferase: bioA (AB9L17_14990).
4. 7,8-Diaminononanoate => Dethiobiotin. ATP + 7,8-Diaminononanoate + CO2 <=> ADP + Orthophosphate + Dethiobiotin (R03182, EC 6.3.3.3). Catalysed by dethiobiotin synthetase: bioD (AB9L17_14995).
5. Dethiobiotin => Biotin. Dethiobiotin + Sulfur donor + 2 S-Adenosyl-L-methionine + 2 e- + 2 H+ <=> Biotin + 2 L-Methionine + 2 5'-Deoxyadenosine (R01078, EC 2.8.1.6). Catalysed by biotin synthase: bioB (AB9L17_14980).

Further reactions:
* Malonyl-[acp] methyl ester => 3-Ketoglutaryl-[acp] methyl ester. Malonyl-[acp] methyl ester + Malonyl-[acyl-carrier protein] <=> 3-Ketoglutaryl-[acp] methyl ester + CO2 + Acyl-carrier protein (R10115, EC 2.3.1.179). Catalysed by 3-oxoacyl-[acyl-carrier-protein] synthase II: fabF (AB9L17_03935).
* Glutaryl-[acp] methyl ester => 3-Ketopimeloyl-[acp] methyl ester. Glutaryl-[acp] methyl ester + Malonyl-[acyl-carrier protein] <=> 3-Ketopimeloyl-[acp] methyl ester + CO2 + Acyl-carrier protein (R10119, EC 2.3.1.179). Catalysed by 3-oxoacyl-[acyl-carrier-protein] synthase II: fabF.
* 8-Amino-7-(carboxyamino)nonanoate => Dethiobiotin. 8-Amino-7-(carboxyamino)nonanoate + ATP <=> Dethiobiotin + ADP + Orthophosphate (R12934, EC 6.3.3.3). Catalysed by dethiobiotin synthetase: bioD.
